Glutathione metabolism in Listeria monocytogenes Finland 1998
Subsystem of Path2Models BMID000000142673, a genome-scale metabolic model of Listeria monocytogenes Finland 1998. It holds 6 reactions and 7 genes.
The model assigns no subsystems; reactions are grouped by the KEGG pathway of their KEGG reaction, so a group may be only a fragment of its pathway. Arrows are two-way because the pipeline did not curate directions.

1. 6-phospho-D-gluconate:NADP+ 2-oxidoreductase (decarboxylating), EC 1.1.1.-, 1.1.1.44
   CO(2) + D-ribulose 5-phosphate(2-) + NADPH <-> 6-phosphonatooxy-D-gluconate + NADP(+)  (intracellular)
   Genes: LMLG_1964

2. D-glucose-6-phosphate:NADP+ 1-oxidoreductase, EC 1.1.1.49
   H(+) + 6-O-phosphono-D-glucono-1,5-lactone + NADPH <-> NADP(+) + beta-D-glucose 6-phosphate(2-)  (intracellular)
   Genes: LMLG_0453

3. Isocitrate:NADP+ oxidoreductase (decarboxylating), EC 1.1.1.42
   CO(2) + 2-oxoglutarate + NADPH <-> NADP(+) + isocitrate(3-)  (intracellular)
   Genes: LMLG_1763

4. glutathione:NADP+ oxidoreductase, EC 1.6.4.2, 1.8.1.7
   H(+) + glutathione disulfide(2-) + NADPH <-> NADP(+) + 2 glutathione  (intracellular)
   Genes: LMLG_1395 or LMLG_1691

5. glutathione:hydrogen-peroxide oxidoreductase, EC 1.11.1.9
   hydrogen peroxide + 2 glutathione <-> glutathione disulfide(2-) + 2 H2O  (intracellular)
   Genes: LMLG_2698

6. L-glutamate:L-cysteine gamma-ligase (ADP-forming), EC 6.3.2.2
   H(+) + L-gamma-glutamyl-L-cysteinate(1-) + ADP + phosphate <-> ATP + L-cysteine zwitterion + L-glutamate  (intracellular)
   Genes: LMLG_0254